Glyoxylate and dicarboxylate metabolism in an organism or community that the file does not name
Subsystem of allOutput (diCenzo-GC/S_meliloti_pSymA_swapping), a genome-scale metabolic model of an organism or community that the file does not name. It holds 19 reactions and 43 genes.
The model file names no subsystems; reactions are grouped by the subsystem or pathway that their identifiers have in BiGG, VMH, KEGG or MetaCyc, so a group may be only a fragment of its pathway.

1. glycolaldehyde:NAD+ oxidoreductase, EC 1.2.1.21
   NAD + H2O + Glycolaldehyde → NADH + 2 H+ + Glycolate  (cytosol)
   Genes: unknown gene

2. Glycolate:NADP+ oxidoreductase, EC 1.1.1.26, 1.1.1.79
   NADP + Glycolate ⇌ NADPH + H+ + Glyoxalate  (cytosol)
   Genes: Annotated_BL225C.CDS.10415 and (Annotated_BL225C.CDS.10501 or Annotated_BL225C.CDS.10415 or Annotated_BL225C.CDS.9434 or Annotated_BL225C.CDS.12864)

3. Glyoxylate carboxy-lyase (dimerizing), EC 4.1.1.47
   H+ + 2 Glyoxalate → CO2 + Tartronate semialdehyde  (cytosol)
   Genes: Annotated_BL225C.CDS.13546

4. Hydroxypyruvate ketol-isomerase, EC 5.3.1.22
   Hydroxypyruvate ⇌ Tartronate semialdehyde  (cytosol)
   Genes: Annotated_BL225C.CDS.13558 or Annotated_BL225C.CDS.13547

5. Glycerate NAD oxidoreductase, EC 1.1.1.60
   NAD + Glycerate ⇌ NADH + H+ + Tartronate semialdehyde  (cytosol)
   Genes: Annotated_BL225C.CDS.8761 or Annotated_BL225C.CDS.8589 or Annotated_BL225C.CDS.13559 or Annotated_BL225C.CDS.13548

6. Glycerate NADP oxidoreductase, EC 1.1.1.60
   NADP + Glycerate ⇌ NADPH + H+ + Tartronate semialdehyde  (cytosol)
   Genes: Annotated_BL225C.CDS.8761 or Annotated_BL225C.CDS.8589 or Annotated_BL225C.CDS.13559 or Annotated_BL225C.CDS.13548

7. 4-Hydroxy-2-oxoglutarate glyoxylate-lyase, EC 4.1.3.16, 4.1.3.42
   4-Hydroxy-2-oxoglutarate ⇌ Pyruvate + Glyoxalate  (cytosol)
   Genes: Annotated_BL225C.CDS.9515 or Annotated_BL225C.CDS.9846

8. Isocitrate glyoxylate-lyase, EC 4.1.3.1
   Isocitrate ⇌ Succinate + Glyoxalate  (cytosol)
   Genes: Annotated_BL225C.CDS.7465

9. Glycolate:NAD+ oxidoreductase, EC 1.1.1.26, 1.1.1.29, 1.1.99.14
   NAD + Glycolate ⇌ NADH + H+ + Glyoxalate  (cytosol)
   Genes: Annotated_BL225C.CDS.10415 and (Annotated_BL225C.CDS.10501 or Annotated_BL225C.CDS.10415 or Annotated_BL225C.CDS.9434 or Annotated_BL225C.CDS.12864)

10. (S)-2-Hydroxy-acid:oxygen 2-oxidoreductase, EC 1.1.3.15
   O2 + Glycolate → H2O2 + Glyoxalate  (cytosol)
   Genes: Annotated_BL225C.CDS.7535 and Annotated_BL225C.CDS.7536 and Annotated_BL225C.CDS.425

11. hydrogen-peroxide:hydrogen-peroxide oxidoreductase, EC 1.11.1.21, 1.11.1.6
   2 H2O2 → 2 H2O + O2  (cytosol)
   Genes: Annotated_BL225C.CDS.13366 or Annotated_BL225C.CDS.10912 or Annotated_BL225C.CDS.7522

12. 10-Formyltetrahydrofolate amidohydrolase, EC 3.5.1.10
   H2O + 10-Formyltetrahydrofolate → Tetrahydrofolate + H+ + Formate  (cytosol)
   Genes: (Annotated_BL225C.CDS.9899 or Annotated_BL225C.CDS.10340) or (Annotated_BL225C.CDS.11399)

13. Formate:NAD+ oxidoreductase, EC 1.17.1.9, 1.2.1.2
   NAD + Formate → NADH + CO2  (cytosol)
   Genes: Annotated_BL225C.CDS.7944 or Annotated_BL225C.CDS.10929 or Annotated_BL225C.CDS.11203 or Annotated_BL225C.CDS.9968

14. Formate:NAD+ oxidoreductase, EC 1.17.1.9, 1.2.1.2
   NAD + Formate → NADH + CO2  (cytosol)
   Genes: ((Annotated_BL225C.CDS.9972 and Annotated_BL225C.CDS.9971 and Annotated_BL225C.CDS.9969 and Annotated_BL225C.CDS.9968 and Annotated_BL225C.CDS.9967) or (Annotated_BL225C.CDS.10927 and Annotated_BL225C.CDS.10928 and Annotated_BL225C.CDS.10929 and Annotated_BL225C.CDS.10930)) or ((Annotated_BL225C.CDS.10926) or (Annotated_BL225C.CDS.7063 or Annotated_BL225C.CDS.2837))

15. 2-Phosphoglycolate phosphohydrolase, EC 3.1.3.18
   H2O + 2-Phosphoglycolate → H+ + Phosphate + Glycolate  (cytosol)
   Genes: Annotated_BL225C.CDS.7682 or Annotated_BL225C.CDS.8742

16. 3 Hydroxybutanoyl CoA NADP oxidoreductase, EC 1.1.1.36
   NADP + (R)-3-Hydroxybutanoyl-CoA ⇌ NADPH + H+ + Acetoacetyl-CoA  (cytosol)
   Genes: Annotated_BL225C.CDS.10168

17. meso-Tartaric acid:NAD+ oxidoreductase, EC 1.1.1.93
   NAD + meso-Tartrate ⇌ NADH + H+ + Oxaloglycolate  (cytosol)
   Genes: Annotated_BL225C.CDS.10619 and Annotated_BL225C.CDS.10619

18. tartrate dehydrogenase, EC 1.1.1.93
   NAD + Tartrate ⇌ NADH + H+ + Oxaloglycolate  (cytosol)
   Genes: Annotated_BL225C.CDS.10619 and Annotated_BL225C.CDS.10619

19. (3R)-3-Hydroxybutanoyl-CoA hydro-lyase, EC 4.2.1.55
   (R)-3-Hydroxybutanoyl-CoA ⇌ H2O + Crotonyl-CoA  (cytosol)
   Genes: Annotated_BL225C.CDS.11785 or Annotated_BL225C.CDS.10205